One subsystem of AGORA 1.03 Olsenella profusa F019501, a genome-scale metabolic model of Olsenella profusa F019501: 14 reactions and 14 genes.

1. ATP phosphoribosyltransferase, EC 2.4.2.17
   ATP + 5-Phospho-alpha-D-ribose 1-diphosphate => Diphosphate + 1-(5-Phosphoribosyl)-ATP  (cytosol)
   Genes: g.207382.CDS.983

2. phosphoribosyl-ATP pyrophosphatase, EC 3.6.1.31
   H2O + 1-(5-Phosphoribosyl)-ATP => H+ + Diphosphate + 1-(5-Phosphoribosyl)-AMP  (cytosol)
   Genes: g.207382.CDS.54 and g.207382.CDS.398

3. phosphoribosyl-AMP cyclohydrolase, EC 3.5.4.19
   H2O + 1-(5-Phosphoribosyl)-AMP => 1-(5-Phosphoribosyl)-5-[(5-phosphoribosylamino)methylideneamino]imidazole-4-carboxamide  (cytosol)
   Genes: g.207382.CDS.54 and g.207382.CDS.398

4. 1-(5-phosphoribosyl)-5-[(5-phosphoribosylamino)methylideneamino)imidazole-4-carboxamide isomerase, EC 5.3.1.16
   1-(5-Phosphoribosyl)-5-[(5-phosphoribosylamino)methylideneamino]imidazole-4-carboxamide <=> 5-[(5-phospho-1-deoxyribulos-1-ylamino)methylideneamino]-1-(5-phosphoribosyl)imidazole-4-carboxamide  (cytosol)
   Genes: g.207382.CDS.838

5. Imidazole-glycerol-3-phosphate synthase, EC 2.4.2.-, 4.1.3.-, 4.3.2.
   L-glutamine + 5-[(5-phospho-1-deoxyribulos-1-ylamino)methylideneamino]-1-(5-phosphoribosyl)imidazole-4-carboxamide => 5-Amino-1-(5-Phospho-D-ribosyl)imidazole-4-carboxamide + D-erythro-1-(Imidazol-4-yl)glycerol 3-phosphate + L-glutamate(1-) + H+  (cytosol)
   Genes: g.207382.CDS.820 and g.207382.CDS.368

6. imidazoleglycerol-phosphate dehydratase, EC 4.2.1.19
   D-erythro-1-(Imidazol-4-yl)glycerol 3-phosphate => H2O + 3-(Imidazol-4-yl)-2-oxopropyl phosphate  (cytosol)
   Genes: g.207382.CDS.195

7. Histidinol-phosphate aminotransferase (EC 2.6.1.9)
   2-Oxoglutarate + L-Histidinol phosphate <=> L-glutamate(1-) + 3-(Imidazol-4-yl)-2-oxopropyl phosphate  (cytosol)
   Genes: g.207382.CDS.74 and unknown gene

8. formimidoylglutamase, EC 3.5.3.8
   N-Formimidoyl-L-glutamate + H2O + H+ => Formamide + L-glutamate(1-)  (cytosol)
   Genes: g.207382.CDS.331

9. histidinol-phosphatase, EC 3.1.3.15
   H2O + L-Histidinol phosphate => L-Histidinol + phosphate  (cytosol)
   Genes: g.207382.CDS.1622

10. histidinol dehydrogenase, EC 1.1.1.23
   H2O + L-Histidinol + 2 NAD+ => 3 H+ + L-histidine + 2 NADH  (cytosol)
   Genes: g.207382.CDS.60

11. Histidine Decarboxylase, EC 4.1.1.22, 4.1.1.28
   H+ + L-histidine => CO2 + histamium  (cytosol)
   Genes: g.207382.CDS.1999

12. L-histidinol:NAD+ oxidoreductase
   L-Histidinol + NAD+ <=> H+ + L-Histidinal + NADH  (cytosol)
   Genes: g.207382.CDS.60 or g.207382.CDS.60

13. L-histidinal:NAD+ oxidoreductase
   H2O + L-Histidinal + NAD+ => 2 H+ + L-histidine + NADH  (cytosol)
   Genes: g.207382.CDS.60 or g.207382.CDS.60

14. Urocanase, EC 4.2.1.49
   H2O + Urocanate => 4-Imidazolone-5-propanoate  (cytosol)
   Genes: g.207382.CDS.1549 or g.207382.CDS.1991

Genes: g.207382.CDS.983, g.207382.CDS.331, g.207382.CDS.1999, g.207382.CDS.60, g.207382.CDS.1622, g.207382.CDS.74, g.207382.CDS.820, g.207382.CDS.368, g.207382.CDS.195, g.207382.CDS.54, g.207382.CDS.398, g.207382.CDS.838, g.207382.CDS.1549, g.207382.CDS.1991

Subsystem: Histidine metabolism